Cardiolipin Biosynthesis CL(a-13:0/i-12:0/i-22:0/a-25:0) (SMP0045549, PW046455)

Organism: Homo sapiens
Category: Disease

Description
Cardiolipin (CL) is an important component of the inner mitochondrial membrane where it constitutes about 20% of the total lipid composition. It is essential for the optimal function of numerous enzymes that are involved in mitochondrial energy metabolism. (Wikipedia) Cardiolipin biosynthesis occurs mainly in the mitochondria, but there also exists an alternative synthesis route for CDP-diacylglycerol that takes place in the endoplasmic reticulum. This second route may supplement this pathway. All membrane-localized enzymes are coloured dark green in the image. First, dihydroxyacetone phosphate (or glycerone phosphate) from glycolysis is used by the cytosolic enzyme glycerol-3-phosphate dehydrogenase [NAD(+)] to synthesize sn-glycerol 3-phosphate. Second, the mitochondrial outer membrane enzyme glycerol-3-phosphate acyltransferase esterifies an acyl-group to the sn-1 position of sn-glycerol 3-phosphate to form 1-acyl-sn-glycerol 3-phosphate (lysophosphatidic acid or LPA). Third, the enzyme 1-acyl-sn-glycerol-3-phosphate acyltransferase converts LPA into phosphatidic acid (PA or 1,2-diacyl-sn-glycerol 3-phosphate) by esterifying an acyl-group to the sn-2 position of the glycerol backbone. PA is then transferred to the inner mitochondrial membrane to continue cardiolipin synthesis. Fourth, magnesium-dependent phosphatidate cytidylyltransferase catalyzes the conversion of PA into CDP-diacylglycerol. Fifth, CDP-diacylglycerol--glycerol-3-phosphate 3-phosphatidyltransferase synthesizes phosphatidylglycerophosphate (PGP). Sixth, phosphatidylglycerophosphatase and protein-tyrosine phosphatase dephosphorylates PGP to form phosphatidylglycerol (PG). Last, cardiolipin synthase catalyzes the synthesis of cardiolipin by transferring a phosphatidyl group from a second CDP-diacylglycerol to PG. It requires a divalent metal cation cofactor. Newly synthesized cardiolipins undergo remodeling, a process carried out by the enzyme tafazzin. A mutated tafazzin gene disrupts this post-synthetic remodeling and causes Barth syndrome (BTHS), an X-linked human disease (PMID: 16973164). BTHS patients seem to lack acyl specificity and consequently, many potential cardiolipin species can exist (PMID: 16226238).

Proteins
Phosphatidate cytidylyltransferase 2 (CDS2, O95674); Cardiolipin synthase (CRLS1, Q9UJA2); CDP-diacylglycerol--glycerol-3-phosphate 3-phosphatidyltransferase, mitochondrial (PGS1, Q32NB8); Glycerol-3-phosphate acyltransferase 1, mitochondrial (GPAM, Q9HCL2); Glycerol-3-phosphate dehydrogenase [NAD(+)], cytoplasmic (GPD1, P21695); Phosphatidylglycerophosphatase and protein-tyrosine phosphatase 1 (PTPMT1, Q8WUK0); 1-acyl-sn-glycerol-3-phosphate acyltransferase epsilon (AGPAT5, Q9NUQ2)

Metabolites
Anteisotridecanoyl-CoA; CDP-DG(a-13:0/i-12:0); CDP-DG(i-22:0/a-25:0); CL(a-13:0/i-12:0/i-22:0/a-25:0); Coenzyme A; Cytidine monophosphate; Cytidine triphosphate; Dihydroxyacetone phosphate; Glycerol 3-phosphate; Hydrogen Ion; Isododecanoyl-CoA; LPA(a-13:0/0:0); NAD; NADH; PA(a-13:0/i-12:0); PG(a-13:0/i-12:0); PGP(a-13:0/i-12:0); Phosphate; Pyrophosphate; Water

Reactions and transport
1. NADH + Dihydroxyacetone phosphate + Hydrogen Ion => NAD + Glycerol 3-phosphate; catalyst: Glycerol-3-phosphate dehydrogenase [NAD(+)], cytoplasmic (GPD1)
2. Anteisotridecanoyl-CoA + Glycerol 3-phosphate => Coenzyme A + LPA(a-13:0/0:0); catalyst: Glycerol-3-phosphate acyltransferase 1, mitochondrial (GPAM)
3. Isododecanoyl-CoA + LPA(a-13:0/0:0) => Coenzyme A + PA(a-13:0/i-12:0); catalyst: 1-acyl-sn-glycerol-3-phosphate acyltransferase epsilon (AGPAT5)
4. PA(a-13:0/i-12:0) + Cytidine triphosphate => CDP-DG(a-13:0/i-12:0) + Pyrophosphate; catalyst: Phosphatidate cytidylyltransferase 2 (CDS2); EC 2.7.7.41
5. CDP-DG(a-13:0/i-12:0) + Glycerol 3-phosphate => Cytidine monophosphate + PGP(a-13:0/i-12:0); catalyst: CDP-diacylglycerol--glycerol-3-phosphate 3-phosphatidyltransferase, mitochondrial (PGS1); EC 2.7.8.5
6. Water + PGP(a-13:0/i-12:0) => PG(a-13:0/i-12:0) + Phosphate; catalyst: Phosphatidylglycerophosphatase and protein-tyrosine phosphatase 1 (PTPMT1)
7. PG(a-13:0/i-12:0) + CDP-DG(i-22:0/a-25:0) => Cytidine monophosphate + CL(a-13:0/i-12:0/i-22:0/a-25:0); catalyst: Cardiolipin synthase (CRLS1)

Linked pathways
Glycolysis via Dihydroxyacetone phosphate

References
PMID 16678169, PMID 21173190, PMID 22409430, PMID 18238778, PMID 16460752, PMID 24549054, PMID 7772607, PMID 14702039, PMID 17974005